Glycine and Serine Metabolism in Bacteroides sp.
Subsystem of Bacteroides sp. 2_1_22 (cgj-tang/MAMBO_MCMC_run), a genome-scale metabolic model of Bacteroides sp.. It holds 5 reactions and 6 genes.
The model file names no subsystems; reactions are grouped by the subsystem or pathway that their identifiers have in BiGG, VMH, KEGG or MetaCyc, so a group may be only a fragment of its pathway.

1. phosphoserine transaminase, EC 2.6.1.52
   3-phosphonatooxypyruvate(3-) + L-glutamate(1-) -> 2-Oxoglutarate + O-Phospho-L-serine  (cytosol)
   Genes: 469588.3.peg.2973

2. phosphoserine phosphatase (L-serine), EC 3.1.3.3
   H2O + O-Phospho-L-serine -> phosphate + L-serine  (cytosol)
   Genes: 469588.3.peg.2119

3. glycine hydroxymethyltransferase, reversible, EC 2.1.2.1
   L-serine + 5,6,7,8-Tetrahydrofolate <-> Glycine + H2O + 5,10-Methylenetetrahydrofolate  (cytosol)
   Genes: 469588.3.peg.2015

4. glycine C-acetyltransferase, EC 2.3.1.29
   Acetyl-CoA + Glycine <-> L-2-amino-3-oxobutanoic acid + CoA  (cytosol)
   Genes: 469588.3.peg.2138 or 469588.3.peg.3806

5. L-threonine dehydrogenase, EC 1.1.1.103
   NAD+ + L-threonine -> L-2-amino-3-oxobutanoic acid + H+ + NADH  (cytosol)
   Genes: 469588.3.peg.3805